Terpenoid backbone biosynthesis in Legionella wadsworthii
Subsystem of 28088.5 (emmamglass/ProbioticsAndWomensHealth), a genome-scale metabolic model of Legionella wadsworthii. It holds 10 reactions and 8 genes.
The model file names no subsystems; reactions are grouped by the subsystem or pathway that their identifiers have in BiGG, VMH, KEGG or MetaCyc, so a group may be only a fragment of its pathway.
Identifiers like lcj:NCTC11976_02826 are KEGG genes, often of other species, which seem to stand in for this genome's matching genes.

reaction | equation | compartment | EC | gene rule | PMID
Hydroxymethylglutaryl-Coa Reductase | Mevalonic acid + 2 NAD + CoA ⇌ HMG-CoA + 2 NADH + 2 H+ | cytosol | 1.1.1.88 | lcj:NCTC11976_02826 | -
Atp:(R)-5-Diphosphomevalonate Carboxy-Lyase (Adding Atp; Isopentenyl-Diphosphate-Forming) | 5-diphosphomevalonate + ATP → Isopentenyldiphosphate + ADP + Phosphate + CO2 | cytosol | 4.1.1.33 | lcj:NCTC11976_02818 | -
(2E,6E)-farnesyl diphosphate synthase | Isopentenyldiphosphate + Geranyldiphosphate → Farnesyldiphosphate + PPi + H+ | cytosol | 2.5.1.10 | lcj:NCTC11976_01309 | -
(2E,6E)-Farnesyl-Diphosphate:Isopentenyl-Diphosphate Farnesyltranstransferase (Adding 5 Isopentenyl Units) | 5 Isopentenyldiphosphate + Farnesyldiphosphate → 5 PPi + 5 H+ + Farnesylfarnesylgeraniol | cytosol | 2.5.1.90 | lcj:NCTC11976_03222 | -
(2E,6E)-farnesyl diphosphate synthetase | DMAPP + Isopentenyldiphosphate → PPi + H+ + Geranyldiphosphate | cytosol | 2.5.1.1 | lcj:NCTC11976_01309 | -
Isopentenylpyrophosphate Isomerase | Isopentenyldiphosphate ⇌ DMAPP | cytosol | 5.3.3.2 | lcj:NCTC11976_00866 | -
Di-Trans,Poly-Cis-Decaprenyl-Diphosphate:Isopentenyl-Diphosphate | trans,trans,cis-Geranylgeranyl diphosphate + 7 Isopentenyldiphosphate → 7 PPi + 7 H+ + Bactoprenyl diphosphate | cytosol | 2.5.1.31 | lcj:NCTC11976_03251 | -
(E)-4-hydroxy-3-methylbut-2-en-1-yl diphosphate reductase | 1-Hydroxy-2-methyl-2-butenyl 4-diphosphate + NADH + H+ → H2O + NAD + DMAPP | cytosol | 1.17.1.2 | sth:STH1670 | -
(E)-4-hydroxy-3-methylbut-2-en-1-yl diphosphate reductase | NADPH + H+ + 1-Hydroxy-2-methyl-2-butenyl 4-diphosphate → H2O + NADP + Isopentenyldiphosphate | cytosol | 1.17.1.2 | sth:STH1670 | -
Protein-S Isoprenylcysteine O-Methyltransferase | Protein C-terminal S-farnesyl-L-cysteine + S-Adenosyl-L-methionine ⇌ Protein C-terminal S-farnesyl-L-cysteine methyl ester + S-Adenosyl-homocysteine | cytosol | 2.1.1.100 | xtn:FD63_00170 | -

Genes: lcj:NCTC11976_02826, lcj:NCTC11976_01309, lcj:NCTC11976_00866, lcj:NCTC11976_02818, sth:STH1670, xtn:FD63_00170, lcj:NCTC11976_03251, lcj:NCTC11976_03222